674529.279 (emmamglass/ProbioticsAndWomensHealth), a genome-scale metabolic model of Bacteroides faecis: subsystems with one or two reactions
The model file names no subsystems; reactions are grouped by the subsystem or pathway that their identifiers have in BiGG, VMH, KEGG or MetaCyc, so a group may be only a fragment of its pathway.
The model names genes by KEGG entries, such as aps:CFPG_122. These are probably homologs, not this organism's own genes.

D-Alanine metabolism
- L-Alanine <-> D-Alanine in the cytosol. ALAR (EC 5.1.1.1), encoded by aps:CFPG_122.
- 2 D-Alanine + ATP -> Ala-Ala + ADP + Phosphate + H+ in the cytosol. ALAALAr (EC 6.3.2.4), encoded by hhy:Halhy_2387 or ppol:X809_10845 or mem:Memar_0655 or bth:BT_3713 or pch:EY04_26355.

superpathway of seleno-compound metabolism
- Selenide + O-Acetyl-L-serine <-> Selenocysteine + Acetate in the cytosol. O3-Acetyl-L-serine acetate-lyase (adding hydrogen sulfide) (EC 2.5.1.47), encoded by bcae:A4V03_17920 or btho:Btheta7330_01159 or pfla:Pflav_073950.

lactose degradation II
- 3-Ketolactose + H2O <-> beta-D-Glucose + 3-Keto-beta-D-galactose in the cytosol. 3-Ketolactose Hydrolase (EC 3.2.1.23), encoded by lrs:PX52LOC_03356 or bcel:BcellWH2_03602 or pmw:B2K_29645 or marf:CJ739_943 or btho:Btheta7330_03305 or bth:BT_4050 or sbh:SBI_02640 or coc:Coch_1011 or pbk:Back11_57910 or alus:STSP2_02529 or psn:Pedsa_3402 or btho:Btheta7330_02901 or ttj:TTHB032 or btho:Btheta7330_03865 or bth:BT_0983 or ccm:Ccan_15520 or grc:GI584_08315 or lacs:H4075_15315 or ttf:THTE_2820 or fgl:EM308_10875 or vbh:CMV30_05015 or dys:G7050_11075 or btho:Btheta7330_02606 or bcel:BcellWH2_02971 or aex:Astex_3604 or tsc:TSC_c19250 or bth:BT_3293 or btho:Btheta7330_01434 or btho:Btheta7330_03323 or bth:BT_3340 or pgm:PGRAT_12305.

beta-alanine biosynthesis II
- ATP + CoA + Propionate -> PPi + AMP + H+ + Propionyl-CoA in the cytosol. Propionate--Coa Ligase (EC 6.2.1.1, 6.2.1.17), encoded by bth:BT_3755 or rch:RUM_09930.

C5-Branched dibasic acid metabolism
- Itaconate + ATP + CoA <-> Itaconyl-CoA + ADP + Phosphate in the cytosol. Itaconate--CoA ligase (ADP-forming) (EC 6.2.1.5), encoded by bcac:CGC64_13280 or bth:BT_0788 or bxy:BXY_06130.

Xylene degradation
- 4-Methylcatechol + O2 -> 2-Hydroxy-5-methyl-cis,cis-muconic semialdehyde + H+ in the cytosol. 4-Methylcatechol:oxygen 2,3-oxidoreductase(decyclizing) (EC 1.13.11.2), encoded by sdj:NCTC13534_00262.
- 3-Methylcatechol + O2 -> 2-Hydroxy-6-oxo-hept-2,4-dienoate + H+ in the cytosol. 3-Methylcatechol:oxygen 2,3-oxidoreductase(decyclizing) (EC 1.13.11.2), encoded by sdj:NCTC13534_00262.

Glycosphingolipid biosynthesis - ganglio series
- GM2 + H2O <-> N-Acetyl-beta-D-galactosamine + GM3 in the cytosol. N-Acetyl-D-galactosaminyl-(N-acetylneuraminyl)-D-galactosyl-D- glucosylceramide N-acetylhexosaminohydrolase (EC 3.2.1.52), encoded by btho:Btheta7330_01433 or sor:SOR_1642 or bth:BT_1051 or fgg:FSB75_00750 or btho:Btheta7330_02903 or gdj:Gdia_1396 or bun:Bun01g_33910 or bis:DXK01_008045 or btho:Btheta7330_02902 or btho:Btheta7330_02002 or bth:BT_4681 or bth:BT_3868 or psei:GCE65_03260 or bth:BT_4337 or aswu:HUW51_05890 or cpe:CPE1364 or mro:MROS_1591 or bth:BT_4394 or phe:Phep_1388 or btho:Btheta7330_04687.

Kdo transfer to lipid IVA III (Chlamydia)
- CMP-KDO + kdo2-lipid iva <-> Kdo3-lipid IVA + CMP + H+ in the cytosol. Cmp-3-Deoxy-D-Manno-Oct-2-Ulosonate:(Kdo)2-Lipid Iva 3-Deoxy-D-Manno-Oct-2-Ulosonate Transferase [(2->8) Glycosidic Bond-Forming] (EC 2.4.99.14), encoded by bth:BT_2747 or hhl:Halha_2401.

Caprolactam degradation
- 2-Oxepanone + H2O -> 6-Hydroxyhexanoate + H+ in the cytosol. epsilon-Caprolactone lactonohydrolase (EC 3.1.1.-, 3.1.1.17), encoded by emo:DM558_12780 or psl:Psta_4204.
- N-Cyclohexylformamide + H+ <-> Cyclohexyl isocyanide + H2O in the cytosol. N-cyclohexylformamide hydro-lyase (EC 4.2.1.103), encoded by atp:ATR_0560.

Arachidonic acid metabolism
- 2 GSH + 15(S)-HPETE -> Oxidized glutathione + 15(S)-HETE + H2O in the cytosol. Glutathione: 15-HPETE oxidoreductase (EC 1.11.1.9), encoded by btho:Btheta7330_04289 or lpy:FIV34_09010 or apm:HIMB5_00006620 or hdn:Hden_1961.
- 5(S)-HPETE + 2 GSH -> 5-HETE + H2O + Oxidized glutathione in the cytosol. Glutathione: 5-HPETE oxidoreductase (EC 1.11.1.9), encoded by btho:Btheta7330_04289 or lpy:FIV34_09010 or apm:HIMB5_00006620 or hdn:Hden_1961.

N-Glycan biosynthesis
- UDP-glucose + Dolichyl phosphate + H+ <-> Dolichyl beta-D-glucosyl phosphate + UDP in the cytosol. Dolichyl-phosphate beta-glucosyltransferase (EC 2.4.1.117), encoded by dsf:UWK_02006.
- H+ + GDP-mannose + Dolichyl phosphate <-> Dolichyl phosphate D-mannose + GDP in the cytosol. GDPmannose:dolichyl-phosphate O-beta-D-mannosyltransferase (EC 2.4.1.83), encoded by thv:ADU37_CDS21580 or tprf:A3L09_05450 or dfe:Dfer_3842 or tlt:OCC_05049 or bth:BT_0251.

molybdenum cofactor biosynthesis
- Molybdopterin + ATP <-> 5'-O-{[({[(5aR,8R,9aR)-2-amino-4-oxo-6-sulfanyl-7-sulfido-3,5,5a,8,9a,10-hexahydro-4H-pyrano[3,2-g]pteridin-8-yl]methoxy}phosphinato)oxy]phosphinato}adenosine + PPi in the cytosol. ATP:molybdopterin adenylyltransferase (EC 2.7.7.75), encoded by rpne:NCTC8284_03738.
- Molybdate + 5'-O-{[({[(5aR,8R,9aR)-2-amino-4-oxo-6-sulfanyl-7-sulfido-3,5,5a,8,9a,10-hexahydro-4H-pyrano[3,2-g]pteridin-8-yl]methoxy}phosphinato)oxy]phosphinato}adenosine + H+ <-> Mo-molybdopterin + H2O + AMP in the cytosol. Adenylyl-Molybdopterin:Molybdate Molybdate Transferase (Amp-Forming) (EC 2.10.1.1), encoded by aai:AARI_04680 or iva:Isova_2221.

Butirosin and neomycin biosynthesis
- NAD + FMNH2 <-> NADH + FMN + H+ in the cytosol. FMNH2:NAD+ oxidoreductase (EC 1.5.1.-, 1.5.1.29, 1.5.1.39), encoded by ag:BAE07058 or bli:BL01854 or psil:PMA3_18105 or mpi:Mpet_2012 or fpr:FP2_26480.
- NADPH + FMN + H+ <-> NADP + FMNH2 in the cytosol. FMN reductase (EC 1.5.1.-, 1.5.1.29, 1.5.1.38), encoded by ag:BAE07058 or bli:BL01854 or mpi:Mpet_2012 or bcae:A4V03_13825 or fpr:FP2_26480.

Rapoport-Luebering glycolytic shunt
- DPG + H2O <-> Phosphate + 2-Phospho-D-glycerate in the cytosol. Mipp1 (EC 3.1.3.80), encoded by fmo:C4N19_07540.

Flavone and flavonol biosynthesis
- Luteolin 7-O-[beta-D-glucuronosyl-(1->2)-beta-D-glucuronide]-4'-O-beta-D- glucuronide + H2O <-> Luteolin 7-O-beta-D-diglucuronide + beta-D-Glucuronic acid in the cytosol. beta-D-glucuronoside glucuronosohydrolase (EC 3.2.1.31), encoded by rsi:Runsl_2641 or bis:DXK01_010255.

Ether lipid metabolism
- Plasmenylethanolamine + H2O <-> 2-Acyl-1-(1-alkenyl)-sn-glycero-3-phosphate + H+ + Aminoethanol in the cytosol. R07385 (EC 3.1.4.4), encoded by pfg:AB870_00235.

Polyketide sugar unit biosynthesis
- dTDP-4-amino-4,6-dideoxy-D-glucose + 2-Oxoglutarate <-> L-Glutamate + dTDP-4-oxo-6-deoxy-D-glucose in the cytosol. dTDP-4-amino-4,6-dideoxy-D-glucose:2-oxoglutarate aminotransferase (EC 2.6.1.33), encoded by esh:C1N69_14925.

Cyanoamino acid metabolism
- H2O + (R)-Prunasin <-> Mandelonitrile + ALPHA-D-GLUCOSE in the cytosol. (R)-Prunasin beta-D-glucohydrolase (EC 3.2.1.118), encoded by salh:HMF8227_00894 or bcac:CGC64_08345 or bth:BT_3300 or bth:BT_4714 or bis:DXK01_002960 or bvu:BVU_0741 or btho:Btheta7330_04719 or dun:FDZ78_00815 or noa:BKM31_32915 or bth:BT_3009 or btho:Btheta7330_01236 or dori:FH5T_15650 or btho:Btheta7330_01140.
- (R)-Prunasin + ALPHA-D-GLUCOSE <-> (R)-Amygdalin + H2O in the cytosol. amygdalin beta-glucosidase (EC 3.2.1.117), encoded by salh:HMF8227_00894 or bcac:CGC64_08345 or bth:BT_3300 or bth:BT_4714 or bis:DXK01_002960 or bvu:BVU_0741 or btho:Btheta7330_04719 or dun:FDZ78_00815 or noa:BKM31_32915 or bth:BT_3009 or btho:Btheta7330_01236 or dori:FH5T_15650 or btho:Btheta7330_01140.

Phenylpropanoid biosynthesis
- beta-D-Glucosyl-2-coumarinate + H2O <-> 2-Coumarinate + beta-D-Glucose in the cytosol. Beta-D-Glucosyl-2-Coumarinate Glucohydrolase (EC 3.2.1.21), encoded by salh:HMF8227_00894 or bcac:CGC64_08345 or bth:BT_3300 or bth:BT_4714 or bis:DXK01_002960 or bvu:BVU_0741 or btho:Btheta7330_04719 or dun:FDZ78_00815 or noa:BKM31_32915 or bth:BT_3009 or btho:Btheta7330_01236 or dori:FH5T_15650 or btho:Btheta7330_01140.
- 5-Hydroxyferuloyl-CoA + S-Adenosyl-L-methionine <-> Sinapoyl-CoA + S-Adenosyl-homocysteine + H+ in the cytosol. S-Adenosyl-L-Methionine:Caffeoyl-Coa 3-O-Methyltransferase (EC 2.1.1.104), encoded by btho:Btheta7330_00230.

pyruvate fermentation to acetate and lactate I
- NAD + CoA + Pyruvate <-> NADH + CO2 + Acetyl-CoA in the cytosol. Pyruvate Dehydrogenase (EC 1.2.1.-, 1.2.1.M10, 1.2.4.1), encoded by bth:BT_3186 or bxy:BXY_15190.

superpathway of cytosolic glycolysis (plants), pyruvate dehydrogenase and TCA cycle
- NAD + CoA + 2-Oxoglutarate <-> NADH + CO2 + Succinyl-CoA in the cytosol. 2-Oxoglutarate dehydrogenase complex (EC 1.2.1.M9, 1.2.4.2, 1.8.1.4), encoded by bth:BT_3186 or bxy:BXY_15190 or btho:Btheta7330_03066.

Penicillin and cephalosporin biosynthesis
- Cephalosporin C + H2O <-> Deacetylcephalosporin C + Acetate + H+ in the cytosol. Cephalosporin-C acetylhdrolase (EC 3.1.1.41), encoded by ccl:Clocl_2221 or marf:CJ739_1188.

Biosynthesis of 12-, 14- and 16-membered macrolides
- dTDP-6-deoxy-D-allose + 5-O-beta-D-Mycaminosyltylonolide <-> Demethyllactenocin + dTDP in the cytosol. rxn04312 (EC 2.4.1.317), encoded by ag:CAA06512.

Biosynthesis of ansamycins
- Aminofructose 6-phosphate + ribose-5-phosphate <-> Iminoerythrose 4-phosphate + Sedoheptulose7-phosphate in the cytosol. 1-deoxy-1-imino-D-erythrose 4-phosphate synthase (EC 2.2.1.1), encoded by bth:BT_0347.

superpathway of (Kdo)2-lipid A biosynthesis
- D-Ribulose5-phosphate <-> D-Arabinose5-phosphate in the cytosol. D-Arabinose-5-Phosphate Aldose-Ketose-Isomerase (EC 5.3.1.13), encoded by bcac:CGC64_04055 or lum:CNR27_13340.

enterobacterial common antigen biosynthesis
- UDP-N-acetylglucosamine + Undecaprenylphosphate <-> Undecaprenyl diphospho N-acetyl-glucosamine + UMP in the cytosol. Udp-N-Acetyl-D-Glucosamine:Undecaprenyl-Phosphate N-Acetyl-D-Glucosamine Phosphotransferase (EC 2.7.8.33), encoded by ffa:FFWV33_16615 or gur:Gura_3046 or parc:CI960_03185 or elb:VO54_03347.

Biosynthesis of unsaturated fatty acids
- 3-Oxostearoyl-CoA + NADPH + H+ <-> 3-Hydroxystearoyl-CoA + NADP in the cytosol. rxn07573 (EC 1.1.1.-), encoded by pll:I858_003695 or bxy:BXY_48340 or psor:RSJ16_11245 or hhy:Halhy_1942.

Aminobenzoate degradation
- Benzamide + H2O -> Benzoate + NH3 in the cytosol. Acylamide aminohydrolase (EC 3.5.1.4), encoded by vei:Veis_0353 or lagg:B0E33_10030.

Limonene and pinene degradation
- Perillyl alcohol + NAD <-> Perillaldehyde + NADH + H+ in the cytosol. Perillyl-alcohol:NAD+ oxidoreductase (EC 1.1.1.144), encoded by ag:AAC25032.

cyanate degradation
- H+ + H2CO3 <-> H2O + CO2 in the cytosol. Carbonic acid hydro-lyase (EC 4.2.1.1), encoded by alg:AQULUS_11450 or boa:Bovatus_01763.

Fatty acid elongation
- H2O + Palmitoyl-CoA -> CoA + H+ + Palmitate in the cytosol. Palmitoyl-Coa Deacylase (EC 3.1.2.2, 3.1.2.22), encoded by cyb:CYB_0112.

Isoflavonoid biosynthesis
- Vestitone + NADP <-> 2'-Hydroformononetin + NADPH + 2 H+ in the cytosol. 2',7-dihydroxy-4',5'-methylenedioxyisoflavone reductase (EC 1.3.1.45), encoded by eba:c2A203 or dov:DSCO28_71380.

Chloroalkane and chloroalkene degradation
- Ethyne + H2O + ATP + H+ + Reducedferredoxin <-> Ethylene + ADP + Phosphate + Oxidizedferredoxin in the cytosol. Reduced Ferredoxin:Acetylene Oxidoreductase (Atp-Hydrolysing) (EC 1.18.6.1), encoded by cki:Calkr_1798 or geo:Geob_2455.
- cis-3-Chloro-2-propene-1-ol + NAD <-> cis-3-Chloroallyl aldehyde + NADH + H+ in the cytosol. cis-3-Chloro-2-propene-1-ol:NAD+ oxidoreductase (EC 1.1.1.1), encoded by bfr:BF1290.

Biosynthesis of type II polyketide products
- Plicamycin -> 4'-keto-mithramycin + 2 H+ in the cytosol. R09354, encoded by ag:CAK50787.

Naphthalene degradation
- (2-Naphthyl)methanol + NAD <-> 2-Naphthaldehyde + NADH + H+ in the cytosol. Alcohol:Nad+ Oxidoreductase (EC 1.1.1.1), encoded by bfr:BF1290.
- 1-Naphthalenemethanol + NAD <-> 1-Naphthaldehyde + NADH + H+ in the cytosol. 1-Hydroxymethylnaphthalene:Nad+ Oxidoreductase (EC 1.1.1.1), encoded by bfr:BF1290.

Lysine degradation
- L-Lysine <-> L-beta-Lysine in the cytosol. L-Lysine 2,3-aminomutase (EC 5.4.3.2), encoded by bth:BT_4474.

Bisphenol degradation
- H2O + 4-Hydroxyphenylacetate <-> Acetate + Quinol in the cytosol. aryl-ester hydrolase (EC 3.1.1.-, 3.1.1.2), no gene assigned.

indole-3-acetate degradation
- NADH-P-OR-NOP + O2 + 3 H+ + Anthranilate <-> NAD(P)+ + CO2 + NH3 + Catechol in the cytosol. Anthranilate Hydroxylase (EC 1.14.12.1), no gene assigned.

superpathway of phospholipid biosynthesis I (bacteria)
- strcoa + Glycerol-3-phosphate <-> 1-octadecanoyl-sn-glycerol 3-phosphate + CoA in the cytosol. Acyl-Coa:Sn-Glycerol-3-Phosphate 1-O-Acyltransferase (EC 2.3.1.15), no gene assigned.

iron reduction and absorption
- 2 Fe2+ [extracellular] <-> 2 Fe2+ [cytosol]. RXN-9458.ce, no gene assigned.

L-lysine degradation VI
- 2-Oxoglutarate + L-Lysine <-> Allysine + L-Glutamate in the cytosol. L-Lysine:2-Oxoglutarate 6-Aminotransferase, no gene assigned.

4-aminophenol degradation
- p-Aminophenol + H2O + H+ <-> NH3 + Quinol in the cytosol. benzene-1,4-diol synthase (EC 3.5.4.-), no gene assigned.

2-amino-3-carboxymuconate semialdehyde degradation to glutaryl-CoA
- NAD + 2-Oxoadipate <-> (3E)-2-oxohex-3-enedioate + NADH + H+ in the cytosol. rxn44063_c, no gene assigned.

type IV lipoteichoic acid biosynthesis (S. pneumoniae)
- Choline [extracellular] <-> Choline [cytosol]. choline transport via diffusion (extracellular to periplasm), no gene assigned.

nitrate reduction I (denitrification)
- Nitrite [extracellular] + Nitrate [extracellular] <-> Nitrate [cytosol] + Nitrite [cytosol]. Trans-Rxn0-239.Cp, no gene assigned.

oleoresin monoterpene volatiles biosynthesis
- Geranyldiphosphate -> PPi + H+ + (-)-beta-Phellandrene in the cytosol. (-)-Beta-Phellandrene Synthase (EC 4.2.3.52), no gene assigned.

poly(ribitol phosphate) wall teichoic acid biosynthesis I (B. subtilis)
- Undecaprenyl diphospho N-acetyl-glucosamine + UDP-N-acetyl-D-mannosamine <-> N-Acetyl-beta-D-mannosaminyl-1,4-N-acetyl-D- glucosaminyldiphosphoundecaprenol + UDP in the cytosol. Udp-N-Acetyl-D-Mannosamine:N-Acetyl-Beta-D-Glucosaminyldiphosphoundecaprenol Beta-1,4-N-Acetylmannosaminyltransferase (EC 2.4.1.187), no gene assigned.

L-lysine degradation XI (mammalian)
- H2O + Allysine + NAD(P)+ <-> 2 H+ + L-2-Aminoadipate + NADH-P-OR-NOP in the cytosol. L-Alpha-Aminoadipate Delta-Semialdehyde:Nad+ Oxidoreductase (EC 1.2.1.31), no gene assigned.

orthanilate degradation
- (2Z,4E)-2-hydroxyhexa-2,4-dienedioate <-> (3E)-2-oxohex-3-enedioate in the cytosol. RXN-13120, no gene assigned.

rubber biosynthesis
- Isopentenyldiphosphate + Farnesyldiphosphate -> trans,trans,cis-Geranylgeranyl diphosphate + PPi + H+ in the cytosol. Farnesyl Diphosphate:Isopentenyl Diphosphate Farnesyl Cistransferase (EC 2.5.1.-), no gene assigned.

capsaicin biosynthesis
- Isobutyryl-CoA + 3 H2O + H+ + 2 Malonyl-acyl-carrierprotein- <-> (E)-8-methyl-6-nonenoate + 4 O2 + CoA + 2 ACP in the cytosol. RXN-8926, no gene assigned.
- 9 NADPH + 8 H+ + Isobutyryl-CoA + 2 Malonyl-acyl-carrierprotein- <-> 5 H2O + 9 NADP + CoA + 2 ACP + (E)-8-methyl-6-nonenoate in the cytosol. rxn41088_c, no gene assigned.

L-lysine biosynthesis I
- Pyruvate + L-Aspartate4-semialdehyde -> Dihydrodipicolinate + 2 H2O + H+ in the cytosol. L-Aspartate-4-Semialdehyde Hydro-Lyase (Adding Pyruvate And Cyclizing) (EC 4.2.1.52), no gene assigned.

toluene degradation IV (aerobic) (via catechol)
- H2O + NAD + 2-Hydroxymuconic semialdehyde <-> NADH + 2 H+ + (2Z,4E)-2-hydroxyhexa-2,4-dienedioate in the cytosol. rxn40789_c (EC 1.2.1.85), no gene assigned.